Secondary transporters in an organism or community that the file does not name
Subsystem of SRR9220378.asm1 (Gibbons-Lab/2021_microbiome_course_data), a genome-scale metabolic model of an organism or community that the file does not name. It holds 6 reactions and 3 genes.
The model file names no subsystems; reactions are grouped by the subsystem or pathway that their identifiers have in BiGG, VMH, KEGG or MetaCyc, so a group may be only a fragment of its pathway.

reaction | equation | compartment | EC | gene rule | PMID
CELBt2 | Cellobiose [extracellular space] + H+ [extracellular space] -> Cellobiose [cytosol] + H+ [cytosol] | several | - | k141_15_6 | -
2-dehydro-3-deoxy-D-gluconate transport via proton symport, reversible | 2-Dehydro-3-deoxy-D-gluconate [extracellular space] + H+ [extracellular space] -> 2-Dehydro-3-deoxy-D-gluconate [cytosol] + H+ [cytosol] | several | - | - | -
GALt2_3 | Beta D-Galactose [extracellular space] + H+ [extracellular space] -> Beta D-Galactose [cytosol] + H+ [cytosol] | several | - | k141_15_6 | -
GLCAt2 | Alpha D-glucose [extracellular space] + H+ [extracellular space] -> Alpha D-glucose [cytosol] + H+ [cytosol] | several | - | k141_15_6 | -
D sorbitol transport in via proton symport | H+ [extracellular space] + D-Sorbitol [extracellular space] -> H+ [cytosol] + D-Sorbitol [cytosol] | several | - | k141_12_97 or k141_15_6 | -
XANt3 | Uracil [extracellular space] + Xanthine [extracellular space] -> Uracil [cytosol] + Xanthine [cytosol] | several | - | k141_12_195 | -

Genes: k141_15_6, k141_12_97, k141_12_195